# Cardiolipin Biosynthesis CL(12:0/14:0/16:1(11Z)/28:1(9Z)) (PW006231)

Organism: Saccharomyces cerevisiae S288C
Source: YMDB

## Proteins
Probable 1-acyl-sn-glycerol-3-phosphate acyltransferase (SLC1, YDL052C, P33333); Glycerol-3-phosphate O-acyltransferase 1 (GPT1, YBL011W, P32784); Glycerol-3-phosphate O-acyltransferase 2 (GPT2, YKR067W, P36148); Lysophospholipid acyltransferase (ALE1, YOR175C, Q08548); CDP-diacylglycerol--glycerol-3-phosphate 3-phosphatidyltransferase (PGS1, YCL004W, P25578); Phosphatidate cytidylyltransferase (CDS1, YBR029C, P38221); Cardiolipin synthase (CRD1, YDL142C, Q07560); Lipase 5 (TGL5, YOR081C, Q12043); Lipase 4 (TGL4, YKR089C, P36165); Phosphatidylglycerophosphatase GEP4, mitochondrial (GEP4, YHR100C, P38812); Taz1p (N1NWI7); Cld1p (N1P9W4); Mitochondrial distribution and morphology protein 35 (MDM35, YKL053C-A, O60200); Mitochondrial distribution and morphology protein 10 (MDM10, YAL010C, P18409); Maintenance of mitochondrial morphology protein 1 (MMM1, YLL006W, P41800); Mitochondrial distribution and morphology protein 34 (MDM34, YGL219C, P53083); Phosphatidate cytidylyltransferase, mitochondrial (TAM41, YGR046W, P53230); Protein UPS1, mitochondrial (UPS1, YLR193C, Q05776); Lysophosphatidic acid:oleoyl-CoA acyltransferase 1 (LOA1, YPR139C, Q06508); Mitochondrial distribution and morphology protein 12 (MDM12, YOL009C, Q92328)

## Metabolites
Coenzyme A; Glycerol 3-phosphate; Pyrophosphate; LPA(16:0/0:0); Cytidine triphosphate; Palmityl-CoA; Dihydroxyacetone phosphate; Cytidine monophosphate; NADPH; NADP; hexadec-2-enoyl-CoA; palmitoyl-CoA; hydron; water; phosphate; PA(16:0/16:1(9Z)); CL(12:0/14:0/16:1(11Z)/28:1(9Z)); 1-MLCL(0:0/16:0/16:0/16:0); 2-MLCL(16:0/16:0/16:0/0:0); CDP-DG(12:0/14:0); CDP-DG(16:1(11Z)/28:1(9Z)); PA(12:0/14:0); PGP(16:0/16:0); PG(16:0/16:0); Glycerone phosphate

## Reactions of these enzymes among the pathway's metabolites
1. PA(12:0/14:0) + Hydrogen Ion + Cytidine triphosphate => Pyrophosphate + CDP-DG(12:0/14:0); enzyme: Phosphatidate cytidylyltransferase (CDS1), Phosphatidate cytidylyltransferase, mitochondrial (TAM41)
2. CDP-DG(12:0/14:0) + Glycerol 3-phosphate => PGP(16:0/16:0) + Hydrogen Ion + Cytidine monophosphate; enzyme: CDP-diacylglycerol--glycerol-3-phosphate 3-phosphatidyltransferase (PGS1)
3. PGP(16:0/16:0) + water => phosphate + PG(16:0/16:0); enzyme: Phosphatidylglycerophosphatase GEP4, mitochondrial (GEP4)
4. PG(16:0/16:0) + CDP-DG(16:1(11Z)/28:1(9Z)) => Cytidine monophosphate + Hydrogen Ion + CL(12:0/14:0/16:1(11Z)/28:1(9Z)); enzyme: Cardiolipin synthase (CRD1)
5. CL(12:0/14:0/16:1(11Z)/28:1(9Z)) => 1-MLCL(0:0/16:0/16:0/16:0); enzyme: Cld1p (N1P9W4)
6. 2-MLCL(16:0/16:0/16:0/0:0) => CL(12:0/14:0/16:1(11Z)/28:1(9Z)); enzyme: Taz1p (N1NWI7)